stachyose degradation in an organism or community that the file does not name
Subsystem of Oscillatoria-nigro-viridis (paromita98/RECONSTRUCTION-OF-GENOME-SCALE-METABOLIC-MODEL), a genome-scale metabolic model of an organism or community that the file does not name. It holds 9 reactions and 3 genes.

- UDP-N-acetylglucosamine <-> UDP-N-acetyl-D-galactosamine in the cytosol. UDP-N-acetyl-D-glucosamine 4-epimerase (EC 5.1.3.2), encoded by NC_019729_1_4256168_4257133.
- ATP + Galactose -> H+ + ADP + D-Galactose 1-phosphate in the cytosol. ATP:D-galactose 1-phosphotransferase (EC 2.7.1.6), encoded by NC_019729_1_317594_318505.
- UTP + D-Galactose 1-phosphate <-> PPi + UDP-galactose in the cytosol. UTP:alpha-D-galactose-1-phosphate uridylyltransferase (EC 2.7.7.64, 2.7.7.10), encoded by NC_019729_1_1917244_1918260.
- UDP-glucose <-> UDP-galactose in the cytosol. UDPglucose 4-epimerase (EC 5.1.3.2), encoded by NC_019729_1_4256168_4257133.
- UDP-glucose + D-Galactose 1-phosphate <-> Glucose-1-phosphate + UDP-galactose in the cytosol. UDPglucose:alpha-D-galactose-1-phosphate uridylyltransferase (EC 2.7.7.12), no gene assigned.
- UTP + Glucose-1-phosphate <-> PPi + UDP-glucose in the cytosol. UTP:alpha-D-glucose-1-phosphate uridylyltransferase (EC 2.7.7.64, 2.7.7.9), no gene assigned.
- dTDPglucose <-> dTDP-galactose in the cytosol. dTDPglucose 4-epimerase (EC 5.1.3.2), encoded by NC_019729_1_4256168_4257133.
- ATP + beta D-Galactose -> H+ + ADP + D-Galactose 1-phosphate in the cytosol. ATP:D-galactose 1-phosphotransferase (EC 2.7.1.6), encoded by NC_019729_1_317594_318505.
- ATP + alpha-D-Galactose -> H+ + ADP + D-Galactose 1-phosphate in the cytosol. ATP:D-galactose 1-phosphotransferase (EC 2.7.1.6), encoded by NC_019729_1_317594_318505.